One subsystem of KBase model GCF_000166415.1, a genome-scale metabolic model of Halanaerobium hydrogeniformans: 5 reactions and 12 genes.
The model file names no subsystems; reactions are grouped by the subsystem or pathway that their identifiers have in BiGG, VMH, KEGG or MetaCyc, so a group may be only a fragment of its pathway.

reaction | equation | compartment | EC | gene rule | PMID
glycerol:NAD+ 2-oxidoreductase | NAD + Glycerol <=> NADH + H+ + Glycerone | cytosol | 1.1.1.6 | HALSA_RS01245 and HALSA_RS11090 | -
ATP:glycerone phosphotransferase | ATP + Glycerone <=> ADP + H+ + Glycerone-phosphate | cytosol | 2.7.1.29 | HALSA_RS03465 | -
ATP:glycerol 3-phosphotransferase | ATP + Glycerol <=> ADP + H+ + Glycerol-3-phosphate | cytosol | 2.7.1.30 | HALSA_RS05820 and HALSA_RS00080 | -
Glycerol:NAD+ oxidoreductase | NAD + Glycerol <=> NADH + H+ + D-Glyceraldehyde | cytosol | 1.1.1.-, 1.1.1.1, 1.1.1.21 | HALSA_RS00905 and HALSA_RS09225 and HALSA_RS02880 and HALSA_RS00245 and HALSA_RS05060 | -
propane-1,3-diol:NAD+ 1-oxidoreductase | NAD + 1,3-Propanediol <=> NADH + H+ + 3-Hydroxypropanal | cytosol | 1.1.1.202 | HALSA_RS11695 and HALSA_RS03400 | -

Genes: HALSA_RS01245, HALSA_RS11090, HALSA_RS05820, HALSA_RS00080, HALSA_RS00905, HALSA_RS09225, HALSA_RS02880, HALSA_RS00245, HALSA_RS05060, HALSA_RS11695, HALSA_RS03400, HALSA_RS03465

Subsystem: Glycerolipid metabolism